One carbon pool by folate in Companilactobacillus farciminis
Subsystem of Lactobacillus farciminis strain CNCM-I-3699-R (Tjmoutinho/Lactobacillus), a genome-scale metabolic model of Companilactobacillus farciminis. It holds 11 reactions and 8 genes.
The model file names no subsystems; reactions are grouped by the subsystem or pathway that their identifiers have in BiGG, VMH, KEGG or MetaCyc, so a group may be only a fragment of its pathway.

- NADP + 5-Methyltetrahydrofolate <-> NADPH + H+ + 5-10-Methylenetetrahydrofolate in the cytosol. 5-methyltetrahydrofolate:NADP+ oxidoreductase (EC 1.5.1.20), encoded by 1612_._28_._peg_._1209.
- NADP + 5-10-Methylenetetrahydrofolate <-> NADPH + 5-10-Methenyltetrahydrofolate in the cytosol. 5,10-methylenetetrahydrofolate:NADP+ oxidoreductase (EC 1.5.1.5), encoded by 1612_._28_._peg_._1749 and 1612_._28_._peg_._1749.
- H2O + 5-10-Methenyltetrahydrofolate <-> H+ + 10-Formyltetrahydrofolate in the cytosol. 5,10-Methenyltetrahydrofolate 5-hydrolase(decyclizing) (EC 3.5.4.9), encoded by 1612_._28_._peg_._2002 or (1612_._28_._peg_._1749 and 1612_._28_._peg_._1749).
- ATP + Formate + Tetrahydrofolate <-> ADP + Phosphate + 10-Formyltetrahydrofolate in the cytosol. Formate:tetrahydrofolate ligase (ADP-forming) (EC 6.3.4.3), encoded by 1612_._28_._peg_._2002.
- 2 H+ + Tetrahydrofolate + N-Formyl-GAR <-> H2O + 5-10-Methenyltetrahydrofolate + GAR in the cytosol. rxn03005 (EC 2.1.2.2), encoded by 1612_._28_._peg_._1804.
- H2O + 5-10-Methenyltetrahydrofolate <-> H+ + 5-Formyltetrahydrofolate in the cytosol. S-Aminomethyldihydrolipoylprotein:(6S)-tetrahydrofolate aminomethyltransferase (ammonia-forming) (EC 2.1.2.10), encoded by 1612_._28_._peg_._1804.
- L-Glutamate + 5-Formyltetrahydrofolate <-> H+ + Tetrahydrofolate + N-Formyl-L-glutamate in the cytosol. 5-Formyltetrahydrofolate:L-glutamate N-formiminotransferase (EC 2.1.2.5), encoded by 1612_._28_._peg_._1759.
- NADP + Tetrahydrofolate <-> NADPH + H+ + Dihydrofolate in the cytosol. 5,6,7,8-Tetrahydrofolate:NADP+ oxidoreductase (EC 1.5.1.3), encoded by 1612_._28_._peg_._2093 or 1612_._28_._peg_._969.
- NADP + Dihydrofolate <-> NADPH + H+ + Folate in the cytosol. Dihydrofolate:NADP+ oxidoreductase (EC 1.5.1.3), encoded by 1612_._28_._peg_._2093 or 1612_._28_._peg_._969.
- ATP + 5-Formyltetrahydrofolate -> ADP + Phosphate + 5-10-Methenyltetrahydrofolate in the cytosol. 5-Formyltetrahydrofolate cyclo-ligase (ADP-forming) (EC 6.3.3.2), encoded by 1612_._28_._peg_._656.
- NAD + 5-Methyltetrahydrofolate <-> NADH + H+ + 5-10-Methylenetetrahydrofolate in the cytosol. 5-methyltetrahydrofolate:NAD+ oxidoreductase (EC 1.5.1.20), encoded by 1612_._28_._peg_._1209.